Threonine and Lysine Metabolism in an organism or community that the file does not name
Subsystem of NP_bin_6_pep (JianfengLiu1/Biohydrogen_GEMs_iMeta), a genome-scale metabolic model of an organism or community that the file does not name. It holds 7 reactions and 7 genes.
The model file names no subsystems; reactions are grouped by the subsystem or pathway that their identifiers have in BiGG, VMH, KEGG or MetaCyc, so a group may be only a fragment of its pathway.

- L-Aspartate + ATP <=> 4-Phospho-L-aspartate + ADP in the cytosol. Aspartate kinase (EC 2.7.2.4), encoded by NP_bin_6_GM001136. Rhea 23776, 23777; KEGG R00480; MetaNetX MNXR96085.
- L-Aspartate 4-semialdehyde + NADP+ + Phosphate <=> 4-Phospho-L-aspartate + H+ + NADPH in the cytosol. Aspartate-semialdehyde dehydrogenase (EC 1.2.1.11), encoded by NP_bin_6_GM000009. Rhea 24284, 24285; KEGG R02291; MetaNetX MNXR96039.
- Meso-2,6-Diaminoheptanedioate + H+ => CO2 + L-Lysine in the cytosol. Diaminopimelate decarboxylase (EC 4.1.1.20), encoded by NP_bin_6_GM001439. Rhea 15101, 15102; KEGG R00451; MetaNetX MNXR97141.
- L-Homoserine + NADP+ <=> L-Aspartate 4-semialdehyde + H+ + NADPH in the cytosol. Homoserine dehydrogenase (NADPH) (EC 1.1.1.3), encoded by NP_bin_6_GM001134. Rhea 15761, 15762; KEGG R01775; MetaNetX MNXR100734.
- ATP + L-Homoserine => ADP + H+ + O-Phospho-L-homoserine in the cytosol. Homoserine kinase (EC 2.7.1.39), encoded by NP_bin_6_GM001135. Rhea 13985, 13986; KEGG R01771; MetaNetX MNXR100737.
- H2O + O-Phospho-L-homoserine => Phosphate + L-Threonine in the cytosol. Threonine synthase (EC 4.2.3.1), encoded by NP_bin_6_GM001431. Rhea 10840, 10841; KEGG R01466; MetaNetX MNXR104846.
- L-Threonine => Acetaldehyde + Glycine in the cytosol. Threonine aldolase (EC 4.1.2.48, 4.1.2.5), encoded by NP_bin_6_GM001413. Rhea 19625, 19626; KEGG R00751; MetaNetX MNXR104833.

Genes: NP_bin_6_GM000009, NP_bin_6_GM001136, NP_bin_6_GM001439, NP_bin_6_GM001134, NP_bin_6_GM001135, NP_bin_6_GM001413, NP_bin_6_GM001431